Pentose and glucuronate interconversions in Halopiger xanaduensis (strain DSM 18323 / JCM 14033 / SH-6)
Subsystem of Path2Models BMID000000141626, a genome-scale metabolic model of Halopiger xanaduensis (strain DSM 18323 / JCM 14033 / SH-6). It holds 10 reactions and 18 genes.
The model assigns no subsystems; reactions are grouped by the KEGG pathway of their KEGG reaction, so a group may be only a fragment of its pathway. Arrows are two-way because the pipeline did not curate directions.

1. D-Xylonate hydro-lyase (MNXR8578_i), EC 4.2.1.5, 4.2.1.82
   2-dehydro-3-deoxy-D-arabinonate + H2O <-> D-xylonate  (intracellular)
   Genes: HALXA_RS15110

2. D-Xylonolactone lactonohydrolase (MNXR15052_i), EC 3.1.1.68
   H(+) + D-xylonate <-> D-xylono-1,5-lactone + H2O  (intracellular)
   Genes: HALXA_RS15280

3. UDP-glucose:NAD+ 6-oxidoreductase (MNXR24865_i), EC 1.1.1.22
   H2O + UDP-D-glucose(2-) + 2 NAD(+) <-> 3 H(+) + 2 NADH(2-) + UDP-alpha-D-glucuronate(3-)  (intracellular)
   Genes: aglM or MetaCyc_GIXL_1732_MONOMER or MetaCyc_GIXL_2407_MONOMER

4. D-glucuronate aldose-ketose-isomerase (MNXR2849_i), EC 5.3.1.12
   D-glucopyranuronate <-> D-fructuronate  (intracellular)
   Genes: uxaC

5. D-mannonate hydro-lyase (MNXR3617_i), EC 4.2.1.8
   H2O + 2-dehydro-3-deoxy-D-gluconate <-> D-mannonate  (intracellular)
   Genes: HALXA_RS18410 or HALXA_RS02445 or MetaCyc_GIXL_515_MONOMER or MetaCyc_GIXL_3819_MONOMER

6. D-Galacturonate aldose-ketose-isomerase (MNXR55612_i), EC 5.3.1.12
   D-Tagaturonate <-> alpha-D-galacturonate  (intracellular)
   Genes: uxaC

7. Pectin pectylhydrolase (MNXR35715_i), EC 3.1.1.11
   H2O + a pectin <-> methanol + Pectate  (intracellular)
   Genes: HALXA_RS07270

8. 4-(4-deoxy-alpha-D-galact-4-enuronosyl)-D-galacturonate lyase (MNXR7141_i), EC 4.2.2.6
   2 5-dehydro-4-deoxy-D-glucuronate <-> 4-(4-deoxy-alpha-D-gluc-4-enuronosyl)-D-galacturonate  (intracellular)
   Genes: HALXA_RS18520

9. 2,5-dioxopentanoate:NADP+ 5-oxidoreductase (MNXR5727_i), EC 1.2.1.-, 1.2.1.26, 1.2.1.3
   H2O + NADP(+) + 2,5-dioxopentanoate <-> 2 H(+) + 2-oxoglutarate + NADPH  (intracellular)
   Genes: HALXA_RS18955 or HALXA_RS06580 or HALXA_RS07340 or HALXA_RS09745 or xacF or xacF

10. UTP:alpha-D-glucose-1-phosphate uridylyltransferase (MNXR37123_i), EC 2.7.7.9
   H(+) + diphosphate(3-) + UDP-D-glucose(2-) <-> H(+) + UTP (3-) + alpha-D-glucose 1-phosphate(2-)  (intracellular)
   Genes: MetaCyc_GIXL_1701_MONOMER

Genes: HALXA_RS15110, HALXA_RS15280, aglM, MetaCyc_GIXL_1732_MONOMER, MetaCyc_GIXL_2407_MONOMER, uxaC, HALXA_RS18410, HALXA_RS02445, MetaCyc_GIXL_515_MONOMER, MetaCyc_GIXL_3819_MONOMER, HALXA_RS07270, HALXA_RS18520, HALXA_RS18955, HALXA_RS06580, HALXA_RS07340, HALXA_RS09745, xacF, MetaCyc_GIXL_1701_MONOMER